Pathway: Fatty acid metabolism - Mucilaginibacter gossypii
KEGG pathway mgos01212
Organism: Mucilaginibacter gossypii (Prokaryotes > Bacteria > Bacteroidota > Mucilaginibacter)
Derived from the reference map by orthology, which does not show that the pathway is active here.
Class: Pathway map

Fatty acid biosynthesis, elongation (module M00083, complete in this genome):
Step 1: Acetyl-[acyl-carrier protein] + Malonyl-[acyl-carrier protein] => Acetoacetyl-[acp]. Acetyl-[acyl-carrier protein] + Malonyl-[acyl-carrier protein] <=> Acetoacetyl-[acp] + CO2 + Acyl-carrier protein (R04355, EC 2.3.1.179, 2.3.1.41). Catalysed by 3-oxoacyl-[acyl-carrier-protein] synthase I: DIU38_025980, DIU38_026010, DIU38_026030; 3-oxoacyl-[acyl-carrier-protein] synthase II: fabF (DIU38_014985), fabF (DIU38_023485).
Step 2: Acetoacetyl-[acp] => (3R)-3-Hydroxybutanoyl-[acyl-carrier protein]. (3R)-3-Hydroxybutanoyl-[acyl-carrier protein] + NADP+ <=> Acetoacetyl-[acp] + NADPH + H+ (R04533, EC 1.1.1.100). Catalysed by 3-oxoacyl-[acyl-carrier protein] reductase: DIU38_007930, DIU38_023690, DIU38_023820, DIU38_023825, fabG (DIU38_025970), DIU38_026265, fabG (DIU38_032510).
Step 3: (3R)-3-Hydroxybutanoyl-[acyl-carrier protein] => But-2-enoyl-[acyl-carrier protein]. (3R)-3-Hydroxybutanoyl-[acyl-carrier protein] <=> But-2-enoyl-[acyl-carrier protein] + H2O (R04428, EC 4.2.1.59). Catalysed by 3-hydroxyacyl-[acyl-carrier-protein] dehydratase: DIU38_026055; UDP-3-O-[3-hydroxymyristoyl] N-acetylglucosamine deacetylase / 3-hydroxyacyl-[acyl-carrier-protein] dehydratase: DIU38_026985.
Step 4: But-2-enoyl-[acyl-carrier protein] => Butyryl-[acp]. Butyryl-[acp] + NAD+ <=> But-2-enoyl-[acyl-carrier protein] + NADH + H+ (R04429, EC 1.3.1.9). Catalysed by enoyl-[acyl-carrier protein] reductase I: DIU38_000175. Alternatively: Butyryl-[acp] + NADP+ <=> But-2-enoyl-[acyl-carrier protein] + NADPH + H+ (R04430, EC 1.3.1.10). Catalysed by enoyl-[acyl-carrier protein] reductase I: DIU38_000175.
Step 5: Butyryl-[acp] + Malonyl-[acyl-carrier protein] => 3-Oxohexanoyl-[acp]. Butyryl-[acp] + Malonyl-[acyl-carrier protein] <=> 3-Oxohexanoyl-[acp] + CO2 + Acyl-carrier protein (R04952, EC 2.3.1.179, 2.3.1.41). Catalysed by 3-oxoacyl-[acyl-carrier-protein] synthase I: DIU38_025980, DIU38_026010, DIU38_026030; 3-oxoacyl-[acyl-carrier-protein] synthase II: fabF.
Step 6: 3-Oxohexanoyl-[acp] => (3R)-3-Hydroxyhexanoyl-[acyl-carrier protein]. (3R)-3-Hydroxyhexanoyl-[acyl-carrier protein] + NADP+ <=> 3-Oxohexanoyl-[acp] + NADPH + H+ (R04953, EC 1.1.1.100). Catalysed by 3-oxoacyl-[acyl-carrier protein] reductase: DIU38_007930, DIU38_023690, DIU38_023820, DIU38_023825, fabG, DIU38_026265.
Step 7: (3R)-3-Hydroxyhexanoyl-[acyl-carrier protein] => trans-Hex-2-enoyl-[acp]. (3R)-3-Hydroxyhexanoyl-[acyl-carrier protein] <=> trans-Hex-2-enoyl-[acp] + H2O (R04954, EC 4.2.1.59). Catalysed by 3-hydroxyacyl-[acyl-carrier-protein] dehydratase: DIU38_026055; UDP-3-O-[3-hydroxymyristoyl] N-acetylglucosamine deacetylase / 3-hydroxyacyl-[acyl-carrier-protein] dehydratase: DIU38_026985.
Step 8: trans-Hex-2-enoyl-[acp] => Hexanoyl-[acp]. Hexanoyl-[acp] + NAD+ <=> trans-Hex-2-enoyl-[acp] + NADH + H+ (R04955, EC 1.3.1.9). Catalysed by enoyl-[acyl-carrier protein] reductase I: DIU38_000175. Alternatively: Hexanoyl-[acp] + NADP+ <=> trans-Hex-2-enoyl-[acp] + NADPH + H+ (R04956, EC 1.3.1.10). Catalysed by enoyl-[acyl-carrier protein] reductase I: DIU38_000175.
Step 9: Hexanoyl-[acp] + Malonyl-[acyl-carrier protein] => 3-Oxooctanoyl-[acp]. Hexanoyl-[acp] + Malonyl-[acyl-carrier protein] <=> 3-Oxooctanoyl-[acp] + CO2 + Acyl-carrier protein (R04957, EC 2.3.1.179, 2.3.1.41). Catalysed by 3-oxoacyl-[acyl-carrier-protein] synthase I: DIU38_025980, DIU38_026010, DIU38_026030; 3-oxoacyl-[acyl-carrier-protein] synthase II: fabF.
Step 10: 3-Oxooctanoyl-[acp] => (3R)-3-Hydroxyoctanoyl-[acyl-carrier protein]. (3R)-3-Hydroxyoctanoyl-[acyl-carrier protein] + NADP+ <=> 3-Oxooctanoyl-[acp] + NADPH + H+ (R04536, EC 1.1.1.100). Catalysed by 3-oxoacyl-[acyl-carrier protein] reductase: DIU38_007930, DIU38_023690, DIU38_023820, DIU38_023825, fabG, DIU38_026265.
Step 11: (3R)-3-Hydroxyoctanoyl-[acyl-carrier protein] => trans-Oct-2-enoyl-[acp]. (3R)-3-Hydroxyoctanoyl-[acyl-carrier protein] <=> trans-Oct-2-enoyl-[acp] + H2O (R04537, EC 4.2.1.59). Catalysed by 3-hydroxyacyl-[acyl-carrier-protein] dehydratase: DIU38_026055; UDP-3-O-[3-hydroxymyristoyl] N-acetylglucosamine deacetylase / 3-hydroxyacyl-[acyl-carrier-protein] dehydratase: DIU38_026985.
Step 12: trans-Oct-2-enoyl-[acp] => Octanoyl-[acp]. Octanoyl-[acp] + NAD+ <=> trans-Oct-2-enoyl-[acp] + NADH + H+ (R04958, EC 1.3.1.9). Catalysed by enoyl-[acyl-carrier protein] reductase I: DIU38_000175. Alternatively: Octanoyl-[acp] + NADP+ <=> trans-Oct-2-enoyl-[acp] + NADPH + H+ (R04959, EC 1.3.1.10). Catalysed by enoyl-[acyl-carrier protein] reductase I: DIU38_000175.
Step 13: Octanoyl-[acp] + Malonyl-[acyl-carrier protein] => 3-Oxodecanoyl-[acp]. Octanoyl-[acp] + Malonyl-[acyl-carrier protein] <=> 3-Oxodecanoyl-[acp] + CO2 + Acyl-carrier protein (R04960, EC 2.3.1.179, 2.3.1.41). Catalysed by 3-oxoacyl-[acyl-carrier-protein] synthase I: DIU38_025980, DIU38_026010, DIU38_026030; 3-oxoacyl-[acyl-carrier-protein] synthase II: fabF.
Step 14: 3-Oxodecanoyl-[acp] => (3R)-3-Hydroxydecanoyl-[acyl-carrier protein]. (3R)-3-Hydroxydecanoyl-[acyl-carrier protein] + NADP+ <=> 3-Oxodecanoyl-[acp] + NADPH (R04534, EC 1.1.1.100). Catalysed by 3-oxoacyl-[acyl-carrier protein] reductase: DIU38_007930, DIU38_023690, DIU38_023820, DIU38_023825, fabG, DIU38_026265.
Step 15: (3R)-3-Hydroxydecanoyl-[acyl-carrier protein] => trans-Dec-2-enoyl-[acp]. (3R)-3-Hydroxydecanoyl-[acyl-carrier protein] <=> trans-Dec-2-enoyl-[acp] + H2O (R04535, EC 4.2.1.59). Catalysed by 3-hydroxyacyl-[acyl-carrier-protein] dehydratase: DIU38_026055; UDP-3-O-[3-hydroxymyristoyl] N-acetylglucosamine deacetylase / 3-hydroxyacyl-[acyl-carrier-protein] dehydratase: DIU38_026985.
Step 16: trans-Dec-2-enoyl-[acp] => Decanoyl-[acp]. Decanoyl-[acp] + NAD+ <=> trans-Dec-2-enoyl-[acp] + NADH + H+ (R04961, EC 1.3.1.9). Catalysed by enoyl-[acyl-carrier protein] reductase I: DIU38_000175. Alternatively: Decanoyl-[acp] + NADP+ <=> trans-Dec-2-enoyl-[acp] + NADPH + H+ (R04962, EC 1.3.1.10). Catalysed by enoyl-[acyl-carrier protein] reductase I: DIU38_000175.
Step 17: Decanoyl-[acp] + Malonyl-[acyl-carrier protein] => 3-Oxododecanoyl-[acp]. Decanoyl-[acp] + Malonyl-[acyl-carrier protein] <=> 3-Oxododecanoyl-[acp] + CO2 + Acyl-carrier protein (R04963, EC 2.3.1.179, 2.3.1.41). Catalysed by 3-oxoacyl-[acyl-carrier-protein] synthase I: DIU38_025980, DIU38_026010, DIU38_026030; 3-oxoacyl-[acyl-carrier-protein] synthase II: fabF.
Step 18: 3-Oxododecanoyl-[acp] => (3R)-3-Hydroxydodecanoyl-[acyl-carrier protein]. (3R)-3-Hydroxydodecanoyl-[acyl-carrier protein] + NADP+ <=> 3-Oxododecanoyl-[acp] + NADPH + H+ (R04964, EC 1.1.1.100). Catalysed by 3-oxoacyl-[acyl-carrier protein] reductase: DIU38_007930, DIU38_023690, DIU38_023820, DIU38_023825, fabG, DIU38_026265.
Step 19: (3R)-3-Hydroxydodecanoyl-[acyl-carrier protein] => trans-Dodec-2-enoyl-[acp]. (3R)-3-Hydroxydodecanoyl-[acyl-carrier protein] <=> trans-Dodec-2-enoyl-[acp] + H2O (R04965, EC 4.2.1.59). Catalysed by 3-hydroxyacyl-[acyl-carrier-protein] dehydratase: DIU38_026055; UDP-3-O-[3-hydroxymyristoyl] N-acetylglucosamine deacetylase / 3-hydroxyacyl-[acyl-carrier-protein] dehydratase: DIU38_026985.
Step 20: trans-Dodec-2-enoyl-[acp] => Dodecanoyl-[acyl-carrier protein]. Dodecanoyl-[acyl-carrier protein] + NAD+ <=> trans-Dodec-2-enoyl-[acp] + NADH + H+ (R04724, EC 1.3.1.9). Catalysed by enoyl-[acyl-carrier protein] reductase I: DIU38_000175. Alternatively: Dodecanoyl-[acyl-carrier protein] + NADP+ <=> trans-Dodec-2-enoyl-[acp] + NADPH + H+ (R04725, EC 1.3.1.10). Catalysed by enoyl-[acyl-carrier protein] reductase I: DIU38_000175.
Step 21: Dodecanoyl-[acyl-carrier protein] + Malonyl-[acyl-carrier protein] => 3-Oxotetradecanoyl-[acp]. Dodecanoyl-[acyl-carrier protein] + Malonyl-[acyl-carrier protein] <=> 3-Oxotetradecanoyl-[acp] + CO2 + Acyl-carrier protein (R04726, EC 2.3.1.179, 2.3.1.41). Catalysed by 3-oxoacyl-[acyl-carrier-protein] synthase I: DIU38_025980, DIU38_026010, DIU38_026030; 3-oxoacyl-[acyl-carrier-protein] synthase II: fabF.
Step 22: 3-Oxotetradecanoyl-[acp] => (3R)-3-Hydroxytetradecanoyl-[acyl-carrier protein]. (3R)-3-Hydroxytetradecanoyl-[acyl-carrier protein] + NADP+ <=> 3-Oxotetradecanoyl-[acp] + NADPH + H+ (R04566, EC 1.1.1.100). Catalysed by 3-oxoacyl-[acyl-carrier protein] reductase: DIU38_007930, DIU38_023690, DIU38_023820, DIU38_023825, fabG, DIU38_026265.
Step 23: (3R)-3-Hydroxytetradecanoyl-[acyl-carrier protein] => trans-Tetradec-2-enoyl-[acp]. (3R)-3-Hydroxytetradecanoyl-[acyl-carrier protein] <=> trans-Tetradec-2-enoyl-[acp] + H2O (R04568, EC 4.2.1.59). Catalysed by 3-hydroxyacyl-[acyl-carrier-protein] dehydratase: DIU38_026055; UDP-3-O-[3-hydroxymyristoyl] N-acetylglucosamine deacetylase / 3-hydroxyacyl-[acyl-carrier-protein] dehydratase: DIU38_026985.
Step 24: trans-Tetradec-2-enoyl-[acp] => Tetradecanoyl-[acp]. Tetradecanoyl-[acp] + NAD+ <=> trans-Tetradec-2-enoyl-[acp] + NADH + H+ (R04966, EC 1.3.1.9). Catalysed by enoyl-[acyl-carrier protein] reductase I: DIU38_000175. Alternatively: Tetradecanoyl-[acp] + NADP+ <=> trans-Tetradec-2-enoyl-[acp] + NADPH + H+ (R04967, EC 1.3.1.10). Catalysed by enoyl-[acyl-carrier protein] reductase I: DIU38_000175.
Step 25: Tetradecanoyl-[acp] + Malonyl-[acyl-carrier protein] => 3-Oxohexadecanoyl-[acp]. Tetradecanoyl-[acp] + Malonyl-[acyl-carrier protein] <=> 3-Oxohexadecanoyl-[acp] + CO2 + Acyl-carrier protein (R04968, EC 2.3.1.179, 2.3.1.41). Catalysed by 3-oxoacyl-[acyl-carrier-protein] synthase I: DIU38_025980, DIU38_026010, DIU38_026030; 3-oxoacyl-[acyl-carrier-protein] synthase II: fabF.
Step 26: 3-Oxohexadecanoyl-[acp] => (3R)-3-Hydroxypalmitoyl-[acyl-carrier protein]. (3R)-3-Hydroxypalmitoyl-[acyl-carrier protein] + NADP+ <=> 3-Oxohexadecanoyl-[acp] + NADPH + H+ (R04543, EC 1.1.1.100). Catalysed by 3-oxoacyl-[acyl-carrier protein] reductase: DIU38_007930, DIU38_023690, DIU38_023820, DIU38_023825, fabG, DIU38_026265.
Step 27: (3R)-3-Hydroxypalmitoyl-[acyl-carrier protein] => trans-Hexadec-2-enoyl-[acp]. (3R)-3-Hydroxypalmitoyl-[acyl-carrier protein] <=> trans-Hexadec-2-enoyl-[acp] + H2O (R04544, EC 4.2.1.59). Catalysed by 3-hydroxyacyl-[acyl-carrier-protein] dehydratase: DIU38_026055; UDP-3-O-[3-hydroxymyristoyl] N-acetylglucosamine deacetylase / 3-hydroxyacyl-[acyl-carrier-protein] dehydratase: DIU38_026985.
Step 28: trans-Hexadec-2-enoyl-[acp] => Hexadecanoyl-[acp]. Hexadecanoyl-[acp] + NAD+ <=> trans-Hexadec-2-enoyl-[acp] + NADH + H+ (R04969, EC 1.3.1.9). Catalysed by enoyl-[acyl-carrier protein] reductase I: DIU38_000175. Alternatively: Hexadecanoyl-[acp] + NADP+ <=> trans-Hexadec-2-enoyl-[acp] + NADPH + H+ (R04970, EC 1.3.1.10). Catalysed by enoyl-[acyl-carrier protein] reductase I: DIU38_000175.

Fatty acid biosynthesis, initiation (module M00082, complete in this genome):
Step 1: Acetyl-CoA => Malonyl-CoA. ATP + Acetyl-CoA + HCO3- <=> ADP + Orthophosphate + Malonyl-CoA (R00742, EC 6.4.1.2). Catalysed by acetyl-CoA carboxylase, biotin carboxylase subunit: accC (DIU38_007080), accC (DIU38_023415); acetyl-CoA carboxylase carboxyl transferase subunit alpha: DIU38_032190; acetyl-CoA carboxylase carboxyl transferase subunit beta: DIU38_006955; acetyl-CoA carboxylase biotin carboxyl carrier protein: accB (DIU38_023410).
Step 2: Malonyl-CoA => Malonyl-[acyl-carrier protein]. Malonyl-CoA + Acyl-carrier protein <=> CoA + Malonyl-[acyl-carrier protein] (R01626, EC 2.3.1.39). Catalysed by [acyl-carrier-protein] S-malonyltransferase: fabD (DIU38_024770).
Step 3: From the substrate of step 1: Acetyl-CoA => Acetyl-[acyl-carrier protein]. Reaction R01624. No gene is listed for this step.
Step 4: Acetyl-[acyl-carrier protein] + Malonyl-[acyl-carrier protein] => Acetoacetyl-[acp]. Reaction R04355 (DIU38_025980, DIU38_026010, DIU38_026030, fabF), as in step 1 of module M00083.
* Alternative to steps 3-4: Acetyl-CoA + Malonyl-[acyl-carrier protein] => Acetoacetyl-[acp]. Acetyl-CoA + Malonyl-[acyl-carrier protein] <=> Acetoacetyl-[acp] + CoA + CO2 (R10707, EC 2.3.1.180). Catalysed by 3-oxoacyl-[acyl-carrier-protein] synthase III: DIU38_015135, DIU38_020780, DIU38_023405.

Further reactions:
* (S)-3-Hydroxyhexadecanoyl-CoA <=> 3-Oxopalmitoyl-CoA. (S)-3-Hydroxyhexadecanoyl-CoA + NAD+ <=> 3-Oxopalmitoyl-CoA + NADH + H+ (R04737, EC 1.1.1.35). Catalysed by 3-hydroxyacyl-CoA dehydrogenase: DIU38_015395.
* 3-Oxopalmitoyl-CoA <=> Tetradecanoyl-CoA + Acetyl-CoA. Tetradecanoyl-CoA + Acetyl-CoA <=> CoA + 3-Oxopalmitoyl-CoA (R03991, EC 2.3.1.16). Catalysed by acetyl-CoA acyltransferase: DIU38_015390.
* (S)-3-Hydroxytetradecanoyl-CoA <=> 3-Oxotetradecanoyl-CoA. (S)-3-Hydroxytetradecanoyl-CoA + NAD+ <=> 3-Oxotetradecanoyl-CoA + NADH (R04739, EC 1.1.1.35). Catalysed by 3-hydroxyacyl-CoA dehydrogenase: DIU38_015395.
* 3-Oxotetradecanoyl-CoA <=> Lauroyl-CoA + Acetyl-CoA. Lauroyl-CoA + Acetyl-CoA <=> CoA + 3-Oxotetradecanoyl-CoA (R03858, EC 2.3.1.16). Catalysed by acetyl-CoA acyltransferase: DIU38_015390.
* (S)-3-Hydroxydodecanoyl-CoA <=> 3-Oxododecanoyl-CoA. (S)-3-Hydroxydodecanoyl-CoA + NAD+ <=> 3-Oxododecanoyl-CoA + NADH + H+ (R04741, EC 1.1.1.35). Catalysed by 3-hydroxyacyl-CoA dehydrogenase: DIU38_015395.
* 3-Oxododecanoyl-CoA <=> Decanoyl-CoA + Acetyl-CoA. Decanoyl-CoA + Acetyl-CoA <=> CoA + 3-Oxododecanoyl-CoA (R04742, EC 2.3.1.16). Catalysed by acetyl-CoA acyltransferase: DIU38_015390.
* (S)-Hydroxydecanoyl-CoA <=> 3-Oxodecanoyl-CoA. (S)-Hydroxydecanoyl-CoA + NAD+ <=> 3-Oxodecanoyl-CoA + NADH + H+ (R04743, EC 1.1.1.35). Catalysed by 3-hydroxyacyl-CoA dehydrogenase: DIU38_015395.
* 3-Oxodecanoyl-CoA <=> Octanoyl-CoA + Acetyl-CoA. Octanoyl-CoA + Acetyl-CoA <=> CoA + 3-Oxodecanoyl-CoA (R03778, EC 2.3.1.16). Catalysed by acetyl-CoA acyltransferase: DIU38_015390.
* (S)-3-Hydroxyoctanoyl-CoA <=> 3-Oxooctanoyl-CoA. (S)-3-Hydroxyoctanoyl-CoA + NAD+ <=> 3-Oxooctanoyl-CoA + NADH + H+ (R04745, EC 1.1.1.35). Catalysed by 3-hydroxyacyl-CoA dehydrogenase: DIU38_015395.
* 3-Oxooctanoyl-CoA <=> Hexanoyl-CoA + Acetyl-CoA. Hexanoyl-CoA + Acetyl-CoA <=> CoA + 3-Oxooctanoyl-CoA (R04747, EC 2.3.1.16). Catalysed by acetyl-CoA acyltransferase: DIU38_015390.
* (S)-Hydroxyhexanoyl-CoA <=> 3-Oxohexanoyl-CoA. (S)-Hydroxyhexanoyl-CoA + NAD+ <=> 3-Oxohexanoyl-CoA + NADH + H+ (R04748, EC 1.1.1.35). Catalysed by 3-hydroxyacyl-CoA dehydrogenase: DIU38_015395.
* 3-Oxohexanoyl-CoA <=> Butanoyl-CoA + Acetyl-CoA. Acetyl-CoA + Butanoyl-CoA <=> CoA + 3-Oxohexanoyl-CoA (R01177, EC 2.3.1.16, 2.3.1.9). Catalysed by acetyl-CoA C-acetyltransferase: DIU38_005490; acetyl-CoA acyltransferase: DIU38_015390.
* (S)-3-Hydroxybutanoyl-CoA <=> Acetoacetyl-CoA. (S)-3-Hydroxybutanoyl-CoA + NAD+ <=> Acetoacetyl-CoA + NADH + H+ (R01975, EC 1.1.1.35). Catalysed by 3-hydroxyacyl-CoA dehydrogenase: DIU38_015395.
* Acetoacetyl-CoA <=> Acetyl-CoA. 2 Acetyl-CoA <=> CoA + Acetoacetyl-CoA (R00238, EC 2.3.1.16, 2.3.1.9). Catalysed by acetyl-CoA C-acetyltransferase: DIU38_005490; acetyl-CoA acyltransferase: DIU38_015390.
* Hexadecanoic acid => Palmitoyl-CoA. ATP + Hexadecanoic acid + CoA <=> AMP + Palmitoyl-CoA + Diphosphate (R01280, EC 6.2.1.3). Catalysed by long-chain-fatty-acid---CoA ligase: DIU38_013320, DIU38_015385.
* Hexadecanoyl-[acp] => 3-Oxostearoyl-[acp]. Hexadecanoyl-[acp] + Malonyl-[acyl-carrier protein] <=> 3-Oxostearoyl-[acp] + Acyl-carrier protein + CO2 (R07762, EC 2.3.1.179, 2.3.1.41). Catalysed by 3-oxoacyl-[acyl-carrier-protein] synthase I: DIU38_025980, DIU38_026010, DIU38_026030; 3-oxoacyl-[acyl-carrier-protein] synthase II: fabF.
* 3-Oxostearoyl-[acp] => (3R)-3-Hydroxyoctadecanoyl-[acyl-carrier protein]. 3-Oxostearoyl-[acp] + NADPH + H+ <=> (3R)-3-Hydroxyoctadecanoyl-[acyl-carrier protein] + NADP+ (R07763, EC 1.1.1.100). Catalysed by 3-oxoacyl-[acyl-carrier protein] reductase: DIU38_007930, DIU38_023690, DIU38_023820, DIU38_023825, fabG, DIU38_026265.
* (3R)-3-Hydroxyoctadecanoyl-[acyl-carrier protein] => (2E)-Octadecenoyl-[acp]. (3R)-3-Hydroxyoctadecanoyl-[acyl-carrier protein] <=> (2E)-Octadecenoyl-[acp] + H2O (R07764, EC 2.3.1.-, 4.2.1.-). Catalysed by 3-hydroxyacyl-[acyl-carrier-protein] dehydratase: DIU38_026055.
* (2E)-Octadecenoyl-[acp] => Octadecanoyl-[acyl-carrier protein]. (2E)-Octadecenoyl-[acp] + NADH + H+ <=> Octadecanoyl-[acyl-carrier protein] + NAD+ (R07765, EC 1.3.1.9). Catalysed by enoyl-[acyl-carrier protein] reductase I: DIU38_000175.
* Links Octadecanoyl-[acyl-carrier protein] and Oleoyl-[acyl-carrier protein]. Octadecanoyl-[acyl-carrier protein] + 2 Reduced ferredoxin + Oxygen + 2 H+ <=> Oleoyl-[acyl-carrier protein] + 2 Oxidized ferredoxin + 2 H2O (R03370, EC 1.14.19.2). Catalysed by acyl-[acyl-carrier protein] desaturase: DIU38_020210.
* Links Stearoyl-CoA and Oleoyl-CoA. Stearoyl-CoA + 2 Ferrocytochrome b5 + Oxygen + 2 H+ <=> Oleoyl-CoA + 2 Ferricytochrome b5 + 2 H2O (R02222, EC 1.14.19.1). Catalysed by stearoyl-CoA desaturase (Delta-9 desaturase): DIU38_023355.

Modules complete in this genome:
* beta-Oxidation, acyl-CoA synthesis (M00086)
* Fatty acid biosynthesis, initiation (M00082)
* Fatty acid biosynthesis, elongation (M00083)
